One subsystem of GCA_002925905.1 (dienerlab/2026_strain_course), a genome-scale metabolic model of an organism or community that the file does not name: 6 reactions and 6 genes.

1. (R)-3-Hydroxytetradecanoly-[acyl-carrier-protein]:UDP-N-acetyl-glucosamine 3-O-(3-hydroxytetradecanoyl)transferase, EC 2.3.1.129
   UDP-N-acetylglucosamine + HMA => UDP-3-O-(beta-hydroxymyristoyl)-N-acetylglucosamine + ACP  (cytosol)
   Genes: PRDB01000001_1_1162

2. UDP-3-O-[(3R)-3-hydroxymyristoyl]-N-acetylglucosamine amidohydrolase, EC 3.5.1.108
   H2O + UDP-3-O-(beta-hydroxymyristoyl)-N-acetylglucosamine <=> Acetate + UDP-3-O-(beta-hydroxymyristoyl)-D-glucosamine  (cytosol)
   Genes: PRDB01000001_1_1060

3. (3R)-3-hydroxymyristoyl-[acyl-carrier protein]:UDP-3-O-[(3R)-3-hydroxymyristoyl]-alpha-D-glucosamine N-acetyltransferase, EC 2.3.1.191
   UDP-3-O-(beta-hydroxymyristoyl)-D-glucosamine + HMA => H+ + UDP-2,3-bis(3-hydroxytetradecanoyl)glucosamine + ACP  (cytosol)
   Genes: PRDB01000001_1_1160

4. UDP-2,3-bis[(3R)-3-hydroxymyristoyl]-alpha-D-glucosamine 2,3-bis[(3R)-3-hydroxymyristoyl]-beta-D-glucosaminyl 1-phosphate phosphohydrolase, EC 3.6.1.54
   H2O + UDP-2,3-bis(3-hydroxytetradecanoyl)glucosamine => 2 H+ + UMP + Lipid X  (cytosol)
   Genes: PRDB01000010_1_182

5. UDP-2,3-bis(3-hydroxytetradecanoyl)glucosamine:2,3-bis-(3-hydroxytetradecanoyl)-alpha-D-glucosaminyl-1-phosphate 2,3-bis(3-hydroxytetradecanoyl)-glucosaminyltransferase, EC 2.4.1.182
   UDP-2,3-bis(3-hydroxytetradecanoyl)glucosamine + Lipid X <=> UDP + Lipid A disaccharide  (cytosol)
   Genes: PRDB01000001_1_1163

6. ATP:2,3,2',3'-tetrakis(3-hydroxytetradecanoyl)-D-glucosaminyl-beta-D-1,6-glucosaminyl-alpha-phosphate 4-O'-phosphotransferase, EC 2.7.1.130
   ATP + Lipid A disaccharide => H+ + ADP + Lipid IV(A)  (cytosol)
   Genes: PRDB01000017_1_66

Subsystem: lipid IVA biosynthesis (generic)